1798.4 (emmamglass/ProbioticsAndWomensHealth): Sulfur metabolism
Organism: Mycobacterium triviale
9 reactions and 22 genes.
The model file names no subsystems; reactions are grouped by the subsystem or pathway that their identifiers have in BiGG, VMH, KEGG or MetaCyc, so a group may be only a fragment of its pathway.
Identifiers like gob:Gobs_1776 are KEGG genes, often of other species, which seem to stand in for this genome's matching genes.

- HCN + H2S2O3 <=> Thiocyanate + Sulfite + H+ in the cytosol. thiosulfate:cyanide sulfurtranserase (EC 2.8.1.1), encoded by gob:Gobs_1776 or rop:ROP_30000 or mkr:MKOR_02130 or mkr:MKOR_20610 or mkr:MKOR_37450.
- Alkanesulfonate + O2 + FMNH2 <=> H2O + FMN + Sulfite + RCHO in the cytosol. alkanesulfonate, reduced-FMN:oxygen oxidoreductase (EC 1.14.14.5), encoded by toq:HCG51_03675 or ava:Ava_0106 or mdx:BTO20_15155 or spav:Spa2297_02365 or ret:RHE_PB00119.
- 2 Cytochrome c3+ + H2O + Sulfite <=> 2 Cytochrome c2+ + Sulfate + 3 H+ in the cytosol. Sulfite:ferricytochrome-c oxidoreductase (EC 1.8.2.1), encoded by amim:MIM_c12620 or scya:EJ357_02505.
- 3-phosphoadenylylsulfate + trdrd <=> Adenosine 3-5-bisphosphate + H+ + Sulfite + trdox in the cytosol. Phosphoadenylyl-Sulfate Reductase (Thioredoxin) (EC 1.8.4.8), encoded by mxe:MYXE_18670.
- H2O + O2 + Sulfite => H2O2 + Sulfate + H+ in the cytosol. Sulfite oxidase (EC 1.8.3.1), encoded by mcq:BN44_40006 or dai:Desaci_1434.
- 6 H+ + Sulfite + 6 Reducedferredoxin <=> 3 H2O + H2S + 6 Oxidizedferredoxin in the cytosol. Sulfite Reductase (Ferredoxin) (EC 1.8.7.1), encoded by mkr:MKOR_03660.
- H2O + 3-phosphoadenylylsulfate => Phosphate + APS in the cytosol. 3'-Phospho-5'-Adenylyl Sulfate 3'-Phosphohydrolase (EC 3.1.3.7), encoded by mkr:MKOR_16180 or rop:ROP_12220 or mkr:MKOR_06380.
- Decylubiquinone + 2 H2S2O3 <=> Decylubiquinol + Tetrathionate in the cytosol. thiosulfate:6-decylubiquinone oxidoreductase (EC 1.8.5.2), encoded by plak:A1s21155_01840 or asc:ASAC_0882 or sxi:SXIM_33460.
- H2O + Homocysteine => NH3 + H+ + 2-Oxobutyrate + H2S in the cytosol. L-Homocysteine Hydrogen-Sulfide-Lyase (Deaminating; 2-Oxobutanoate-Forming) (EC 4.4.1.2), no gene assigned.

Genes: gob:Gobs_1776, rop:ROP_30000, mkr:MKOR_02130, mkr:MKOR_20610, mkr:MKOR_37450, toq:HCG51_03675, ava:Ava_0106, mdx:BTO20_15155, spav:Spa2297_02365, ret:RHE_PB00119, amim:MIM_c12620, scya:EJ357_02505, mxe:MYXE_18670, mkr:MKOR_16180, rop:ROP_12220, mkr:MKOR_06380, mcq:BN44_40006, dai:Desaci_1434, plak:A1s21155_01840, asc:ASAC_0882, sxi:SXIM_33460, mkr:MKOR_03660